AGORA2 Clostridioides difficile CD37: Sphingolipid metabolism
Organism: Clostridioides difficile CD37
6 reactions and 10 genes.

1. N-Acetyl-D-galactosaminyl-(N-acetylneuraminyl)-D-galactosyl-D-glucosylceramide Hydrolase
   N-Acetyl-D-galactosaminyl-1,4-beta-N-acetylneuraminyl-2,3-alpha-D- galactosyl-1,4-beta-D-glucosylceramide + H2O <=> N-acetylneuraminate + GA2  (cytosol)
   Genes: MUI_RS0103475 or MUI_RS0106785 or WP_004453969.1 or MUI_RS0102580 or MUI_RS0104850 or WP_032508447.1

2. (N-Acetylneuraminyl)-D-galactosyl-D-glucosylceramide hydrolase
   beta-D-Galactosyl-1,4-beta-D-glucosylceramide + N-acetylneuraminate <=> alpha-N-acetylneuraminosyl-(2->3)-beta-D-galactosyl-(1->4)-beta-D-glucosylceramide(1-) + H2O  (cytosol)
   Genes: MUI_RS0104850 or WP_032508447.1 or WP_004453969.1 or MUI_RS0102580 or MUI_RS0106785 or MUI_RS0103475

3. Sphingomyelin Phosphodiesterase, EC 3.1.4.12
   H2O + sphingomyelin betaine => choline phosphate(1-) + N-acylsphingosine + H+  (cytosol)
   Genes: MUI_RS0116290 or MUI_RS0116280 or MUI_RS0112665

4. S-Adenosyl-L-Methionine:Phosphodimethylethanolamine N-Methyltransferase, EC 2.1.1.103
   Phosphodimethylethanolamine + S-Adenosyl-L-methionine <=> S-Adenosyl-L-homocysteine + choline phosphate(1-)  (cytosol)
   Genes: WP_016729313.1

5. S-Adenosyl-L-Methionine:Methylethanolamine Phosphate N-Methyltransferase, EC 2.1.1.103
   N-methylethanolaminium phosphate(1-) + S-Adenosyl-L-methionine <=> Phosphodimethylethanolamine + S-Adenosyl-L-homocysteine + 2 H+  (cytosol)
   Genes: WP_016729313.1

6. Sialidase, Cytosol (Neu2)
   N-acetylneuraminosyl-D-galactosyl-N-acetyl-D-galactosaminyl-(N-acetylneuraminosyl)-D-galactosyl-D-glucosylceramide dianion + H2O => N-acetylneuraminate + ganglioside GM1  (cytosol)
   Genes: WP_004453969.1 or MUI_RS0102580 or MUI_RS0106785 or MUI_RS0103475 or MUI_RS0104850 or WP_032508447.1